C4 photosynthetic carbon assimilation cycle, NADP-ME type in Citrus x clementina
Subsystem of Citrus_clementina_SEED_model (dengxiao01/model_contorl), a genome-scale metabolic model of Citrus x clementina. It holds 6 reactions.
The model file names no subsystems; reactions are grouped by the subsystem or pathway that their identifiers have in BiGG, VMH, KEGG or MetaCyc, so a group may be only a fragment of its pathway.

1. EX_pyr_e
   Pyruvate [stroma_0] <-> Pyruvate [cytosol_0]
   Genes: unknown gene

2. EX_pyr_e
   Pyruvate [mitochondria_0] <-> Pyruvate [cytosol_0]
   Genes: unknown gene

3. EX_pyr_e
   Pyruvate [peroxisome_0] <-> Pyruvate [cytosol_0]
   Genes: unknown gene

4. EX_mal_L_e
   L-Malate [stroma_0] <-> L-Malate [cytosol_0]
   Genes: unknown gene

5. EX_mal_L_e
   L-Malate [mitochondria_0] <-> L-Malate [cytosol_0]
   Genes: unknown gene

6. EX_mal_L_e
   L-Malate [peroxisome_0] <-> L-Malate [cytosol_0]
   Genes: unknown gene